Lactobacillus rhamnosus strain BPL5 (Tjmoutinho/Lactobacillus): Arginine and proline metabolism
Organism: Lacticaseibacillus rhamnosus
12 reactions and 8 genes.
The model file names no subsystems; reactions are grouped by the subsystem or pathway that their identifiers have in BiGG, VMH, KEGG or MetaCyc, so a group may be only a fragment of its pathway.

reaction | equation | compartment | EC | gene rule | PMID
rxn00179_c: ATP:L-glutamate 5-phosphotransferase | ATP + L-Glutamate <=> ADP + L-Glutamyl 5-phosphate | cytosol | 2.7.2.11 | 47715_._130_._peg_._2824 | -
rxn02373_c: L-glutamate-5-semialdehyde:NADP+ 5-oxidoreductase (phosphorylating) | NADPH + H+ + L-Glutamyl 5-phosphate => NADP + Phosphate + L-Glutamate5-semialdehyde | cytosol | 1.2.1.41 | 47715_._130_._peg_._2825 | -
rxn02374_c: L-glutamate 5-semialdehyde dehydratase (spontaneous) | L-Glutamate5-semialdehyde => H2O + H+ + 1-Pyrroline-5-carboxylate | cytosol | - | - | -
rxn00931_c: L-Proline:NADP+ 5-oxidoreductase | NADP + L-Proline <=> NADPH + 2 H+ + 1-Pyrroline-5-carboxylate | cytosol | 1.5.1.2 | 47715_._130_._peg_._343 | -
rxn00929_c: L-Proline:NAD+ 5-oxidoreductase | NAD + L-Proline <=> NADH + 2 H+ + 1-Pyrroline-5-carboxylate | cytosol | 1.5.1.2 | 47715_._130_._peg_._343 | -
rxn00467_c: L-Ornithine:2-oxo-acid aminotransferase | L-Glutamate + L-Glutamate5-semialdehyde => 2-Oxoglutarate + Ornithine | cytosol | 2.6.1.13 | - | -
rxn00470_c: L-ornithine carboxy-lyase (putrescine-forming) | Ornithine + H+ => CO2 + Putrescine | cytosol | 4.1.1.17 | 47715_._130_._peg_._504 or 47715_._130_._peg_._2145 | -
rxn01461_c: L-Arginine:4-aminobutanoate amidinotransferase | L-Arginine + GABA <=> Ornithine + 4-Guanidinobutanoate | cytosol | 2.1.4.1 | 47715_._130_._peg_._2465 | -
rxn05127_c: gamma-glutamyl-gamma aminobutyric acid dehydrogenase | H2O + NADP + gamma-glutamyl-gamma-butyraldehyde => NADPH + 2 H+ + gamma-Glutamyl-GABA | cytosol | 1.2.1.- | 47715_._130_._peg_._2141 | -
rxn02275_c: 4-Guanidinobutanamide amidohydrolase | H2O + 4-Guanidinobutanamide => NH3 + 4-Guanidinobutanoate | cytosol | 3.5.1.4 | 47715_._130_._peg_._2280 | -
rxn01851_c: 4-aminobutanal:NAD+ 1-oxidoreductase | H2O + NAD + 4-Aminobutanal => NADH + 2 H+ + GABA | cytosol | 1.2.1.-, 1.2.1.19, 1.2.1.3 | 47715_._130_._peg_._2141 | -
rxn05126_c: rxn05126 | H2O + NAD + gamma-glutamyl-gamma-butyraldehyde => NADH + 2 H+ + gamma-Glutamyl-GABA | cytosol | 1.2.1.- | 47715_._130_._peg_._2141 | -

Genes: 47715_._130_._peg_._2824, 47715_._130_._peg_._504, 47715_._130_._peg_._2145, 47715_._130_._peg_._2141, 47715_._130_._peg_._2280, 47715_._130_._peg_._343, 47715_._130_._peg_._2465, 47715_._130_._peg_._2825